One subsystem of iCTH665 (maranasgroup/iCTH669), a genome-scale metabolic model of an organism or community that the file does not name: 6 reactions and 4 genes.
The model file names no subsystems; reactions are grouped by the subsystem or pathway that their identifiers have in BiGG, VMH, KEGG or MetaCyc, so a group may be only a fragment of its pathway.

- Naphthyl-2-methylene-succinyl-CoA + H2O_c <-> Naphthyl-2-hydroxymethyl-succinyl CoA in the cytosol. Naphthyl-2-hydroxymethylsuccinyl-CoA hydratase (EC 4.2.1.-), encoded by GenBank_polysaccharide_biosynthesis_protein_CapD_Clo1313_2997 or GenBank_polysaccharide_biosynthesis_protein_CapD_Clo1313_0239 or GenBank_polysaccharide_biosynthesis_protein_CapD_Clo1313_2905.
- 2-Hydroxy-3-methylbenzalpyruvate + H2O_c -> 3-Methylsalicylaldehyde + Pyruvate_c in the cytosol. 2-hydroxy-3-methylbenzalpyruvate hydratase-aldolase (EC 4.2.1.-), encoded by GenBank_polysaccharide_biosynthesis_protein_CapD_Clo1313_2997 or GenBank_polysaccharide_biosynthesis_protein_CapD_Clo1313_0239 or GenBank_polysaccharide_biosynthesis_protein_CapD_Clo1313_2905.
- 1-Naphthalenemethanol + NAD_c <-> 1-Naphthaldehyde + H plus c + NADH_c in the cytosol. 1-hydroxymethylnaphthalene:NAD+ oxidoreductase (EC 1.1.1.1), encoded by GenBank_iron__containing_alcohol_dehydrogenase_Clo1313_1798.
- (2-Naphthyl)methanol + NAD_c <-> 2-Naphthaldehyde + H plus c + NADH_c in the cytosol. (2-naphthyl)methanol:NAD+ oxidoreductase (EC 1.1.1.1), encoded by GenBank_iron__containing_alcohol_dehydrogenase_Clo1313_1798.
- 2-Hydroxy-3-carboxybenzalpyruvate + H2O_c -> 3-Formylsalicylic acid + Pyruvate_c in the cytosol. 2-hydroxy-3-carboxy-benzalpyruvate hydratase-aldolase (EC 4.2.1.-), encoded by GenBank_polysaccharide_biosynthesis_protein_CapD_Clo1313_2997 or GenBank_polysaccharide_biosynthesis_protein_CapD_Clo1313_0239 or GenBank_polysaccharide_biosynthesis_protein_CapD_Clo1313_2905.
- 2-Hydroxy-4-hydroxymethylbenzalpyruvate + H2O_c -> 4-Hydroxymethylsalicylaldehyde + Pyruvate_c in the cytosol. 2-hydroxy-4-hydroxymethylbenzalpyruvate hydratase-aldolase (EC 4.2.1.-), encoded by GenBank_polysaccharide_biosynthesis_protein_CapD_Clo1313_2997 or GenBank_polysaccharide_biosynthesis_protein_CapD_Clo1313_0239 or GenBank_polysaccharide_biosynthesis_protein_CapD_Clo1313_2905.

Genes: GenBank_polysaccharide_biosynthesis_protein_CapD_Clo1313_2997, GenBank_polysaccharide_biosynthesis_protein_CapD_Clo1313_0239, GenBank_polysaccharide_biosynthesis_protein_CapD_Clo1313_2905, GenBank_iron__containing_alcohol_dehydrogenase_Clo1313_1798

Subsystem: Naphthalene degradation